Gut microbiome atlas model msp_0677c: Fatty acid biosynthesis
Organism: Slackia exigua (metagenomic species pangenome msp_0677c)
29 reactions.
The model file names no subsystems; reactions are grouped by the subsystem or pathway that their identifiers have in BiGG, VMH, KEGG or MetaCyc, so a group may be only a fragment of its pathway.

reaction | equation | compartment | EC | gene rule | PMID
Acetyl-CoA:carbon-dioxide ligase (ADP-forming) | ATP + Acetyl-CoA + H2CO3 <-> ADP + Phosphate + H+ + Malonyl-CoA | cytosol | 6.4.1.2 | - | -
malonyl-ACP:[acyl-carrier-protein] transferase | Malonyl-CoA + ACP <-> CoA + Malonyl-acyl-carrierprotein- | cytosol | 2.3.1.0, 2.3.1.39, 2.3.1.85, 2.3.1.86 | - | -
Octanoyl-[acyl-carrier protein]:malonyl-[acyl-carrier-protein] | H+ + Octanoyl-ACP + Malonyl-acyl-carrierprotein- -> CO2 + 3-oxodecanoyl-acp + ACP | cytosol | 2.3.1.41, 2.3.1.85, 2.3.1.86, 2.3.1.179, 2.3.1.180 | - | -
(3R)-3-Hydroxydecanoyl-[acyl-carrier-protein]:NADP+ oxidoreductase | NADPH + H+ + 3-oxodecanoyl-acp -> NADP + (R)-3-Hydroxydecanoyl-[acyl-carrier protein] | cytosol | 1.1.1.100, 2.3.1.85, 2.3.1.86 | - | -
Tetradecanoyl-[acyl-carrier protein]:malonyl-[acyl-carrier-protein] | H+ + Myristoyl-ACP + Malonyl-acyl-carrierprotein- -> CO2 + 3-oxohexadecanoyl-acp + ACP | cytosol | 2.3.1.41, 2.3.1.85, 2.3.1.86, 2.3.1.179, 2.3.1.180 | - | -
(3R)-3-Hydroxypalmitoyl-[acyl-carrier-protein]:NADP+ oxidoreductase | NADPH + H+ + 3-oxohexadecanoyl-acp -> NADP + R-3-hydroxypalmitoyl-acyl-carrierprotein- | cytosol | 1.1.1.100, 2.3.1.85, 2.3.1.86 | - | -
dodecanoyl-[acyl-carrier-protein]:malonyl-[acyl-carrier-protein] | H+ + Dodecanoyl-ACP + Malonyl-acyl-carrierprotein- -> CO2 + 3-oxotetradecanoyl-acp + ACP | cytosol | 2.3.1.41, 2.3.1.85, 2.3.1.86, 2.3.1.179, 2.3.1.180 | - | -
(3R)-3-Hydroxytetradecanoyl-[acyl-carrier-protein]:NADP+ | NADPH + H+ + 3-oxotetradecanoyl-acp -> NADP + HMA | cytosol | 1.1.1.100, 2.3.1.85, 2.3.1.86 | - | -
butyryl-[acyl-carrier protein]:malonyl-[acyl-carrier-protein] | H+ + Butyryl-ACP + Malonyl-acyl-carrierprotein- -> CO2 + 3-Oxohexanoyl-[acp] + ACP | cytosol | 2.3.1.41, 2.3.1.85, 2.3.1.86, 2.3.1.179, 2.3.1.180 | - | -
(3R)-3-Hydroxyhexanoyl-[acyl-carrier-protein]:NADP+ oxidoreductase | NADPH + H+ + 3-Oxohexanoyl-[acp] -> NADP + D-3-Hydroxyhexanoyl-[acp] | cytosol | 1.1.1.100, 2.3.1.85, 2.3.1.86 | - | -
Acyl-[acyl-carrier-protein]:malonyl-[acyl-carrier-protein] | H+ + Malonyl-acyl-carrierprotein- + Acetyl-ACP -> CO2 + Acetoacetyl-ACP + ACP | cytosol | 2.3.1.41, 2.3.1.85, 2.3.1.86, 2.3.1.179, 2.3.1.180 | - | -
(3R)-3-Hydroxybutanoyl-[acyl-carrier protein]:NADP+ oxidoreductase | NADP + (R)-3-Hydroxybutanoyl-[acyl-carrier protein] <-> NADPH + H+ + Acetoacetyl-ACP | cytosol | 1.1.1.100, 2.3.1.85, 2.3.1.86 | - | -
Decanoyl-[acyl-carrier protein]:malonyl-[acyl-carrier-protein] | H+ + Decanoyl-ACP + Malonyl-acyl-carrierprotein- -> CO2 + 3-oxododecanoyl-acp + ACP | cytosol | 2.3.1.41, 2.3.1.85, 2.3.1.86, 2.3.1.179, 2.3.1.180 | - | -
(3R)-3-Hydroxydodecanoyl-[acyl-carrier-protein]:NADP+ oxidoreductase | NADPH + H+ + 3-oxododecanoyl-acp -> NADP + D-3-Hydroxydodecanoyl-[acp] | cytosol | 1.1.1.100, 2.3.1.85, 2.3.1.86 | - | -
hexanoyl-[acyl-carrier protein]:malonyl-[acyl-carrier-protein] | H+ + Hexanoyl-ACP + Malonyl-acyl-carrierprotein- -> CO2 + 3-oxooctanoyl-acp + ACP | cytosol | 2.3.1.41, 2.3.1.85, 2.3.1.86, 2.3.1.179, 2.3.1.180 | - | -
(3R)-3-Hydroxyoctanoyl-[acyl-carrier-protein]:NADP+ oxidoreductase | NADPH + H+ + 3-oxooctanoyl-acp -> NADP + (R)-3-Hydroxyoctanoyl-[acyl-carrier protein] | cytosol | 1.1.1.100, 2.3.1.85, 2.3.1.86 | - | -
Palmitate:CoA ligase (AMP-forming) | ATP + CoA + H+ + Palmitate -> PPi + AMP + Palmitoyl-CoA | cytosol | 6.2.1.3 | - | -
Butyryl-[acyl-carrier protein]:malonyl-CoA | NADH + H+ + But-2-enoyl-[acyl-carrier protein] -> NAD + Butyryl-ACP | cytosol | 1.3.1.9, 2.3.1.86 | - | -
Tetradecanoyl-[acyl-carrier protein]:malonyl-CoA | NADH + H+ + (2E)-Tetradecenoyl-[acp] -> NAD + Myristoyl-ACP | cytosol | 1.3.1.9, 2.3.1.86 | - | -
Dodecanoyl-[acyl-carrier protein]:malonyl-CoA | NADH + H+ + (2E)-Dodecenoyl-[acp] -> NAD + Dodecanoyl-ACP | cytosol | 1.3.1.9, 2.3.1.86 | - | -
Dodecanoyl-[acyl-carrier-protein] hydrolase | H2O + Dodecanoyl-ACP -> H+ + ddca + ACP | cytosol | 3.1.2.21, 3.1.2.14 | - | -
Octanoyl-[acyl-carrier protein]:malonyl-CoA | NADH + H+ + (2E)-Octenoyl-[acp] -> NAD + Octanoyl-ACP | cytosol | 1.3.1.9, 2.3.1.86 | - | -
fatty-acyl-ACP hydrolase | H2O + Octanoyl-ACP -> H+ + octanoate + ACP | cytosol | 3.1.2.14, 3.1.2.- | - | -
Hexanoyl-[acyl-carrier protein]:malonyl-CoA | NADH + H+ + (2E)-Hexenoyl-[acp] -> NAD + Hexanoyl-ACP | cytosol | 1.3.1.9, 2.3.1.86 | - | -
Decanoyl-[acyl-carrier protein]:malonyl-CoA | NADH + H+ + (2E)-Decenoyl-[acp] -> NAD + Decanoyl-ACP | cytosol | 1.3.1.9, 2.3.1.86 | - | -
fatty-acyl-ACP hydrolase | H2O + Decanoyl-ACP -> H+ + Decanoate + ACP | cytosol | 3.1.2.14, 3.1.2.- | - | -
Hexadecanoyl-[acyl-carrier protein]:malonyl-CoA | NADH + H+ + (2E)-Hexadecenoyl-[acp] -> NAD + hexadecanoyl-acp | cytosol | 1.3.1.9, 2.3.1.86 | - | -
3oxoacyl-acp reductase (c18:0) | NADPH + H+ + 3-Oxostearoyl-[acp] -> NADP + 3-Hydroxystearoyl-[acp] | cytosol | 1.1.1.100 | - | -
rxn07579 | NADH + H+ + (2E)-Octadecenoyl-[acp] -> NAD + Stearoyl-[acyl-carrier protein] | cytosol | 1.3.1.- | - | -